877415.0 (lanl/friendlyNets): Peptidoglycan biosynthesis
Organism: Erysipelotrichaceae bacterium NK3D112
7 reactions and 5 genes.
The model file names no subsystems; reactions are grouped by the subsystem or pathway that their identifiers have in BiGG, VMH, KEGG or MetaCyc, so a group may be only a fragment of its pathway.

1. UDP-N-acetylmuramoyl-L-alanyl-D-glutamyl-L-lysine:alanyl-D-alanine (rxn03141_c0), EC 6.3.2.10
   UDP-N-acetylmuramoyl-L-alanyl-gamma-D-glutamyl-L-lysine + ATP + Ala-Ala => ADP + Phosphate + H+ + UDPMurAc(oyl-L-Ala-D-gamma-Glu-L-Lys-D-Ala-D-Ala)  (cytosol)
   Genes: MCR4634529.1

2. UDPMurAc(oyl-L-Ala-D-gamma-Glu-L-Lys-D-Ala-D-Ala):undecaprenyl-phosphate phospho-N-acetylmuramoyl-pentapeptide-transferase (rxn03903_c0), EC 2.7.8.13
   Undecaprenylphosphate + UDPMurAc(oyl-L-Ala-D-gamma-Glu-L-Lys-D-Ala-D-Ala) <=> MurAc(oyl-L-Ala-D-gamma-Glu-L-Lys-D-Ala-D-Ala)-diphospho- undecaprenol + UMP  (cytosol)
   Genes: MCR4634167.1

3. UDP-N-acetylmuramoyl-L-alanyl-gamma-D-glutamyl-meso-2,6-diaminopimeloyl-D-alanyl-D-alanine:undecaprenyl-phosphate phospho-N-acetylmuramoyl-pentapeptide-transferase (rxn03904_c0), EC 2.7.8.13
   UDP-N-acetylmuramoyl-L-alanyl-D-glutamyl-6-carboxy-L-lysyl-D-alanyl- D-alanine + Undecaprenylphosphate <=> UMP + Undecaprenyl-diphospho-N-acetylmuramoyl-L-alanyl-D-glutamyl-meso-2-6-diaminopimeloyl-D-alanyl-D-alanine  (cytosol)
   Genes: MCR4634167.1

4. UDP-N-acetyl-D-glucosamine:undecaprenyl-diphospho-N-acetylmuramoyl-L-alanyl-gamma-D-glutamyl-meso-2,6-diaminopimeloyl-D-alanyl-D-alanine 4-beta-N-acetylglucosaminlytransferase (rxn03408_c0), EC 2.4.1.227
   UDP-N-acetylglucosamine + Undecaprenyl-diphospho-N-acetylmuramoyl-L-alanyl-D-glutamyl-meso-2-6-diaminopimeloyl-D-alanyl-D-alanine <=> UDP + Undecaprenyl-diphospho-N-acetylmuramoyl--N-acetylglucosamine-L-ala-D-glu-meso-2-6-diaminopimeloyl-D-ala-D-ala  (cytosol)
   Genes: MCR4632879.1

5. UDP-N-acetyl-D-glucosamine:N-acetyl-alpha-D-muramyl(oyl-L-Ala-gamma-D-Glu-L-Lys-D-Ala-D-Ala)-diphosphoundecaprenol 4-beta-N-acetylglucosaminlytransferase (rxn03933_c0), EC 2.4.1.227
   UDP-N-acetylglucosamine + MurAc(oyl-L-Ala-D-gamma-Glu-L-Lys-D-Ala-D-Ala)-diphospho- undecaprenol <=> UDP + Undecaprenyl-diphospho-N-acetylmuramoyl-(N-acetylglucosamine)-L-alanyl-gamma-D-glutamyl-L-lysyl-D-alanyl-D-alanine  (cytosol)
   Genes: MCR4632879.1

6. Undecaprenyl-diphospho-N-acetylmuramoyl-(N-acetylglucosamine)-L-alanyl-gamma-D-glutamyl-L-lysyl-D-alanyl-D-alanine:ammonia ligase (ADP-forming) (rxn03407_c0), EC 6.3.5.-
   Undecaprenyl-diphospho-N-acetylmuramoyl-(N-acetylglucosamine)-L-alanyl-gamma-D-glutamyl-L-lysyl-D-alanyl-D-alanine + ATP + NH3 => Undecaprenyl-diphospho-N-acetylmuramoyl-(N-acetylglucosamine)-L-alanyl-D-isoglutaminyl-L-lysyl-D-alanyl-D-alanine + ADP + Phosphate + H+  (cytosol)
   Genes: MCR4633748.1

7. Undecaprenyl-diphosphate phosphohydrolase (rxn03901_c0), EC 3.6.1.27
   H2O + Bactoprenyl diphosphate => Phosphate + 2 H+ + Undecaprenylphosphate  (cytosol)
   Genes: MCR4633186.1

Genes: MCR4632879.1, MCR4634167.1, MCR4633748.1, MCR4634529.1, MCR4633186.1